Riboflavin metabolism in Ruegeria pomeroyi (strain ATCC 700808 / DSM 15171 / DSS-3)
Subsystem of Path2Models BMID000000140623, a genome-scale metabolic model of Ruegeria pomeroyi (strain ATCC 700808 / DSM 15171 / DSS-3). It holds 10 reactions and 8 genes.
The model assigns no subsystems; reactions are grouped by the KEGG pathway of their KEGG reaction, so a group may be only a fragment of its pathway. Arrows are two-way because the pipeline did not curate directions.

- H(+) + ATP + flavin mononucleotide ⇌ diphosphate(3-) + FAD in the intracellular. ATP:FMN adenylyltransferase (EC 2.7.7.2), encoded by SPO3154.
- 3 H2O + GTP ⇌ 2 H(+) + diphosphate(3-) + formate + 2,5-diamino-4-hydroxy-6-(5-phosphonatoribosylamino)pyrimidine(3-) in the intracellular. GTP 7,8-8,9-dihydrolase (diphosphate-forming) (EC 3.5.4.25), encoded by SPO1761 or SPO3427.
- H(+) + H2O + 2,5-diamino-4-hydroxy-6-(5-phosphonatoribosylamino)pyrimidine(3-) ⇌ NH4(+) + 5-amino-6-(5-phospho-D-ribosylamino)uracil in the intracellular. 2,5-Diamino-6-hydroxy-4-(5-phosphoribosylamino)-pyrimidine 2-aminohydrolase (EC 3.5.4.26), encoded by SPO1754.
- H(+) + 5-amino-6-(5-phospho-D-ribosylamino)uracil + NADPH ⇌ 5-amino-6-(5-phospho-D-ribitylamino)uracil + NADP(+) in the intracellular. 5-amino-6-(5-phosphoribitylamino)uracil:NADP+ 1'-oxidoreductase (EC 1.1.1.193), encoded by SPO1754.
- H(+) + 1-deoxy-L-glycero-tetrulose 4-phosphate + formate ⇌ D-ribulose 5-phosphate(2-) in the intracellular. D-ribulose 5-phosphate formate-lyase (L-3,4-dihydroxybutan-2-one 4-phosphate-forming) (EC 4.1.99.12), encoded by SPO1761 or SPO3427.
- H(+) + flavin mononucleotide + ADP ⇌ riboflavin + ATP in the intracellular. ATP:riboflavin 5'-phosphotransferase (EC 2.7.1.26), encoded by SPO3154.
- H(+) + riboflavin + 5-amino-6-(D-ribitylamino)uracil ⇌ H(+) + 2 6,7-dimethyl-8-(1-D-ribityl)lumazine in the intracellular. 6,7-Dimethyl-8-(1-D-ribityl)lumazine:6,7-dimethyl-8-(1-D-ribityl)lumazine 2,3-butanediyltransferase (EC 2.5.1.9), encoded by SPO1759.
- H(+) + 6,7-dimethyl-8-(1-D-ribityl)lumazine + 2 H2O + phosphate ⇌ H(+) + 1-deoxy-L-glycero-tetrulose 4-phosphate + 5-amino-6-(D-ribitylamino)uracil in the intracellular. 5-amino-6-(D-ribitylamino)uracil butanedionetransferase (EC 2.5.1.78, 2.5.1.9), encoded by SPO0268 or SPO1762.
- H(+) + CDP + flavin mononucleotide ⇌ riboflavin + CTP(3-) in the intracellular. CTP:riboflavin 5'-phosphotransferase (EC 2.7.1.161), encoded by SPO3154.
- 5,6-dimethylbenzimidazole + H2O + D-erythrose 4-phosphate(2-) ⇌ FMNH2 + dioxygen in the intracellular. R09083 (EC 1.14.99.40), encoded by SPO3254.